Carnitine shuttle (cytosolic) in Homo sapiens
Subsystem of blankName (saracardoso/Metabolic_Models), a genome-scale metabolic model of Homo sapiens. It holds 56 reactions and 3 genes.

1. MAR02591, EC 2.3.1.21
   CoA + O-acetylcarnitine => acetyl-CoA + L-carnitine  (cytosol)
   Genes: CPT1A or CPT1C or CPT1B
   Evidence: PMID 14598172, 2351134, 6361812, 8132483 Closed in the default model.

2. MAR00159, EC 2.3.1.21
   butyryl-CoA + L-carnitine => CoA + O-butanoylcarnitine  (cytosol)
   Genes: CPT1A or CPT1C or CPT1B
   Evidence: PMID 12133002, 4475632, 5810070 Closed in the default model.

3. MAR02599, EC 2.3.1.21
   CoA + malonyl-carnitin <=> L-carnitine + malonyl-CoA  (cytosol)
   Genes: CPT1A or CPT1C or CPT1B
   Evidence: PMID 1735445, 1988962, 2355017, 6361812, 7892212

4. MAR02605, EC 2.3.1.21
   CoA + tridecanoylcarnitine <=> L-carnitine + tridecanoyl-CoA  (cytosol)
   Genes: CPT1A or CPT1C or CPT1B

5. MAR02611, EC 2.3.1.21
   (9E)-tetradecenoyl-CoA + L-carnitine <=> CoA + tetradecenoylcarnitine(5)  (cytosol)
   Genes: CPT1A or CPT1C or CPT1B

6. MAR02614, EC 2.3.1.21
   (7Z)-tetradecenoyl-CoA + L-carnitine <=> CoA + tetradecenoylcarnitine(7)  (cytosol)
   Genes: CPT1A or CPT1C or CPT1B

7. MAR02620, EC 2.3.1.21
   5-tetradecenoyl-CoA + L-carnitine <=> CoA + tetradecenoylcarnitine(9)  (cytosol)
   Genes: CPT1A or CPT1C or CPT1B

8. MAR02623, EC 2.3.1.21
   CoA + pentadecanoylcarnitine <=> L-carnitine + pentadecanoyl-CoA  (cytosol)
   Genes: CPT1A or CPT1C or CPT1B

9. MAR02633, EC 2.3.1.21
   7-hexadecenoyl-CoA + L-carnitine <=> CoA + hexadecenoylcarnitine(9)  (cytosol)
   Genes: CPT1A or CPT1C or CPT1B

10. MAR02636, EC 2.3.1.21
   CoA + palmitoleoyl-carnitine <=> L-carnitine + palmitoleoyl-CoA  (cytosol)
   Genes: CPT1A or CPT1C or CPT1B
   Evidence: PMID 1735445, 1988962, 2355017, 6361812, 7892212

11. MAR02642, EC 2.3.1.21
   CoA + heptadecanoylcarnitine <=> heptadecanoyl-CoA + L-carnitine  (cytosol)
   Genes: CPT1A or CPT1C or CPT1B

12. MAR02648, EC 2.3.1.21
   (10Z)-heptadecenoyl-CoA + L-carnitine <=> CoA + heptadecenoylcarnitine(7)  (cytosol)
   Genes: CPT1A or CPT1C or CPT1B

13. MAR02651, EC 2.3.1.21
   9-heptadecenoyl-CoA + L-carnitine <=> CoA + heptadecenoylcarnitine(8)  (cytosol)
   Genes: CPT1A or CPT1C or CPT1B

14. MAR02657, EC 2.3.1.21
   (13Z)-octadecenoyl-CoA + L-carnitine <=> CoA + octadecenoylcarnitine(5)  (cytosol)
   Genes: CPT1A or CPT1C or CPT1B

15. MAR02660, EC 2.3.1.21
   CoA + octadecenoylcarnitine(7) <=> cis-vaccenoyl-CoA + L-carnitine  (cytosol)
   Genes: CPT1A or CPT1C or CPT1B

16. MAR02663, EC 2.3.1.21
   CoA + L-oleoylcarnitine <=> L-carnitine + oleoyl-CoA  (cytosol)
   Genes: CPT1A or CPT1C or CPT1B
   Evidence: PMID 1735445, 1988962, 2355017, 6361812, 7892212

17. MAR02666, EC 2.3.1.21
   (9E)-octadecenoyl-CoA + L-carnitine <=> (9E)-octadecenoylcarnitine + CoA  (cytosol)
   Genes: CPT1A or CPT1C or CPT1B

18. MAR02669, EC 2.3.1.21
   (7Z)-octadecenoyl-CoA + L-carnitine <=> CoA + octadecenoylcarnitine(11)  (cytosol)
   Genes: CPT1A or CPT1C or CPT1B

19. MAR02672, EC 2.3.1.21
   (6Z,9Z)-octadecadienoyl-CoA + L-carnitine => (6Z,9Z)-octadecadienoylcarnitine + CoA  (cytosol)
   Genes: CPT1A or CPT1C or CPT1B Closed in the default model.

20. MAR02675, EC 2.3.1.21
   CoA + nonadecanoylcarnitine <=> L-carnitine + nonadecanoyl-CoA  (cytosol)
   Genes: CPT1A or CPT1C or CPT1B

21. MAR02678, EC 2.3.1.21
   CoA + eicosanoylcarnitine <=> eicosanoyl-CoA + L-carnitine  (cytosol)
   Genes: CPT1A or CPT1C or CPT1B

22. MAR02681, EC 2.3.1.21
   (13Z)-eicosenoyl-CoA + L-carnitine <=> CoA + eicosenoylcarnitine(7)  (cytosol)
   Genes: CPT1A or CPT1C or CPT1B

23. MAR02684, EC 2.3.1.21
   (11Z)-eicosenoyl-CoA + L-carnitine <=> CoA + eicosenoylcarnitine(9)  (cytosol)
   Genes: CPT1A or CPT1C or CPT1B

24. MAR02687, EC 2.3.1.21
   9-eicosenoyl-CoA + L-carnitine <=> CoA + eicosenoylcarnitine(11)  (cytosol)
   Genes: CPT1A or CPT1C or CPT1B

25. MAR02690, EC 2.3.1.21
   (8Z,11Z)-eicosadienoyl-CoA + L-carnitine <=> (8Z,11Z)-eicosadienoylcarnitine + CoA  (cytosol)
   Genes: CPT1A or CPT1C or CPT1B

26. MAR02693, EC 2.3.1.21
   (5Z,8Z,11Z)-eicosatrienoyl-CoA + L-carnitine <=> (5Z,8Z,11Z)-eicosatrienoylcarnitine + CoA  (cytosol)
   Genes: CPT1A or CPT1C or CPT1B

27. MAR02699, EC 2.3.1.21
   CoA + heneicosanoylcarnitine <=> heneicosanoyl-CoA + L-carnitine  (cytosol)
   Genes: CPT1A or CPT1C or CPT1B

28. MAR02702, EC 2.3.1.21
   CoA + docosanoylcarnitine <=> docosanoyl-CoA + L-carnitine  (cytosol)
   Genes: CPT1A or CPT1C or CPT1B

29. MAR02705, EC 2.3.1.21
   (13Z)-docosenoyl-CoA + L-carnitine <=> CoA + docosenoylcarnitine  (cytosol)
   Genes: CPT1A or CPT1C or CPT1B

30. MAR02708, EC 2.3.1.21
   (11Z)-docosenoyl-CoA + L-carnitine <=> CoA + docosenoylcarnitine(11)  (cytosol)
   Genes: CPT1A or CPT1C or CPT1B

31. MAR02711, EC 2.3.1.21
   CoA + octadecatrienoylcarnitine <=> L-carnitine + linolenoyl-CoA  (cytosol)
   Genes: CPT1A or CPT1C or CPT1B

32. MAR02714, EC 2.3.1.21
   (6Z,9Z,12Z,15Z)-octadecatetraenoyl-CoA + L-carnitine <=> (6Z,9Z,12Z,15Z)-octadecatetraenoylcarnitine + CoA  (cytosol)
   Genes: CPT1A or CPT1C or CPT1B

33. MAR02717, EC 2.3.1.21
   (8Z,11Z,14Z,17Z)-eicosatetraenoyl-CoA + L-carnitine <=> (8Z,11Z,14Z,17Z)-eicosatetraenoylcarnitine + CoA  (cytosol)
   Genes: CPT1A or CPT1C or CPT1B

34. MAR02720, EC 2.3.1.21
   (5Z,8Z,11Z,14Z,17Z)-eicosapentaenoyl-CoA + L-carnitine <=> (5Z,8Z,11Z,14Z,17Z)-eicosapentaenoylcarnitine + CoA  (cytosol)
   Genes: CPT1A or CPT1C or CPT1B

35. MAR02726, EC 2.3.1.21
   (7Z,10Z,13Z,16Z,19Z)-docosapentaenoyl-CoA + L-carnitine <=> (7Z,10Z,13Z,16Z,19Z)-docosapentaenoylcarnitine + CoA  (cytosol)
   Genes: CPT1A or CPT1C or CPT1B

36. MAR02730, EC 2.3.1.21
   (4Z,7Z,10Z,13Z,16Z,19Z)-docosahexaenoyl-CoA + L-carnitine <=> CoA + docosahexaenoylcarnitine  (cytosol)
   Genes: CPT1A or CPT1C or CPT1B

37. MAR02733, EC 2.3.1.21
   (11Z,14Z,17Z)-eicosatrienoyl-CoA + L-carnitine <=> (11Z,14Z,17Z)-eicosatrienoylcarnitine + CoA  (cytosol)
   Genes: CPT1A or CPT1C or CPT1B

38. MAR02736, EC 2.3.1.21
   13,16,19-docosatrienoyl-CoA + L-carnitine <=> 13,16,19-docosatrienoylcarnitine + CoA  (cytosol)
   Genes: CPT1A or CPT1C or CPT1B

39. MAR02739, EC 2.3.1.21
   10,13,16,19-docosatetraenoyl-CoA + L-carnitine <=> 10,13,16,19-docosatetraenoylcarnitine + CoA  (cytosol)
   Genes: CPT1A or CPT1C or CPT1B

40. MAR02746, EC 2.3.1.21
   CoA + gamma-linolenoylcarnitine <=> gamma-linolenoyl-CoA + L-carnitine  (cytosol)
   Genes: CPT1A or CPT1C or CPT1B

41. MAR02752, EC 2.3.1.21
   CoA + eicosatrienoylcarnitine <=> dihomo-gamma-linolenoyl-CoA + L-carnitine  (cytosol)
   Genes: CPT1A or CPT1C or CPT1B

42. MAR02755, EC 2.3.1.21
   arachidonyl-carnitine + CoA <=> arachidonyl-CoA + L-carnitine  (cytosol)
   Genes: CPT1A or CPT1C or CPT1B
   Evidence: PMID 1735445, 1988962, 2355017, 6361812, 7892212

43. MAR02759, EC 2.3.1.21
   (7Z,10Z,13Z,16Z)-docosatetraenoyl-CoA + L-carnitine <=> CoA + ocosatetraenoylcarnitine  (cytosol)
   Genes: CPT1A or CPT1C or CPT1B

44. MAR02762, EC 2.3.1.21
   (4Z,7Z,10Z,13Z,16Z)-docosapentaenoyl-CoA + L-carnitine <=> (4Z,7Z,10Z,13Z,16Z)-docosapentaenoylcarnitine + CoA  (cytosol)
   Genes: CPT1A or CPT1C or CPT1B

45. MAR02768, EC 2.3.1.21
   (11Z,14Z)-eicosadienoyl-CoA + L-carnitine <=> CoA + eicosadienoylcarnitine  (cytosol)
   Genes: CPT1A or CPT1C or CPT1B

46. MAR02771, EC 2.3.1.21
   (13Z,16Z)-docosadienoyl-CoA + L-carnitine <=> (13Z,16Z)-docosadienoylcarnitine + CoA + H+  (cytosol)
   Genes: CPT1A or CPT1C or CPT1B

47. MAR02774, EC 2.3.1.21
   10,13,16-docosatrienoyl-CoA + L-carnitine <=> 10,13,16-docosatrienoylcarnitine + CoA  (cytosol)
   Genes: CPT1A or CPT1C or CPT1B

48. MAR02877, EC 2.3.1.21
   12,15,18,21-tetracosatetraenoyl-CoA + L-carnitine <=> 12,15,18,21-tetracosatetraenoylcarnitine + CoA  (cytosol)
   Genes: CPT1A or CPT1C or CPT1B

49. MAR03032, EC 2.3.1.21
   CoA + L-octanoylcarnitine <=> L-carnitine + octanoyl-CoA  (cytosol)
   Genes: CPT1A or CPT1C or CPT1B
   Evidence: PMID 1735445, 1988962, 2355017, 6361812, 7892212

50. MAR03521
   4(R),8-dimethyl-nonanoyl-CoA + L-carnitine <=> 4,8-dimethylnonanoylcarnitine + CoA  (cytosol)

51. MAR02594, EC 2.3.1.21
   CoA + O-propanoylcarnitine => L-carnitine + propanoyl-CoA  (cytosol)
   Genes: CPT1A or CPT1C or CPT1B
   Evidence: PMID 12133002, 4475632, 5810070 Closed in the default model.

52. MAR02602, EC 2.3.1.21
   CoA + dodecanoylcarnitine => lauroyl-CoA + L-carnitine  (cytosol)
   Genes: CPT1A or CPT1C or CPT1B Closed in the default model.

53. MAR02608, EC 2.3.1.21
   CoA + tetradecanoylcarnitine => L-carnitine + myristoyl-CoA  (cytosol)
   Genes: CPT1A or CPT1C or CPT1B Closed in the default model.

54. MAR02626, EC 2.3.1.21
   CoA + L-palmitoylcarnitine => L-carnitine + palmitoyl-CoA  (cytosol)
   Genes: CPT1A or CPT1C or CPT1B
   Evidence: PMID 1735445, 1988962, 2355017, 6361812, 7892212, 14517221, 9691089, 11790793, 14711372, 11356169, 9344464 Closed in the default model.

55. MAR02654, EC 2.3.1.21
   CoA + stearoylcarnitine => L-carnitine + stearoyl-CoA  (cytosol)
   Genes: CPT1A or CPT1C or CPT1B Closed in the default model.

56. MAR02742, EC 2.3.1.21
   CoA + linoleic-carnitine => L-carnitine + linoleoyl-CoA  (cytosol)
   Genes: CPT1A or CPT1C or CPT1B
   Evidence: PMID 1735445, 1988962, 2355017, 6361812, 7892212 Closed in the default model.